One subsystem of Model Exported from COBRA Toolbox (emilpaulitz/PCM), a genome-scale metabolic model of an organism or community that the file does not name: 3 reactions and 2 genes.

- L-glutamic <-> H2O, water + H+, proton + (S)-1-pyrroline-5-carboxylate in the chloroplast. (spontaneous), no gene assigned.
- H2O, water + L-Arginine <-> L-Ornithine + Urea in the chloroplast. L-arginine amidinohydrolase (EC 3.5.3.1), encoded by lcl_NC_029259.1_prot_XP_015636156.1_51. Imported from aragem model, gpr from Uniprot
- alpha-Ketoglutarate, 2-Oxoglutarate + L-Ornithine + H+, proton <-> Glutamate + L-glutamic in the chloroplast. L-ornithine:2-oxo-acid aminotransferase (EC 2.6.1.13), encoded by lcl_NC_029260.1_prot_XP_015640664.1_1737. Evidence and GPR from Uniprot or BRENDA

Subsystem: MetaCyc:L-Ndelta-acetylornithine biosynthesis